Fatty acid oxidation in an organism or community that the file does not name (part 3 of 3)
Subsystem of Recon2.2_FBC_trimmed_final (PhysiCelldFBA/dfba_sbml_models), a genome-scale metabolic model of an organism or community that the file does not name. It holds 356 reactions and 66 genes.
The model file names no subsystems; reactions are grouped by the subsystem or pathway that their identifiers have in BiGG, VMH, KEGG or MetaCyc, so a group may be only a fragment of its pathway.

242. fatty acid beta oxidation(C12DC-->C10DC)x
   dodecanedioylcoa + coenzyme A(4-) + H2O + NAD(1-) + dioxygen -> acetyl-CoA(4-) + hydrogen peroxide + H+ + NADH(2-) + sebacoylcoa  (peroxisome)
   Genes: HGNC_119 and HGNC_3247 and HGNC_5213 and HGNC_82

243. production of sebacoyl carnitine
   (R)-carnitine + sebacoylcoa <-> sebacoyl carnitine + coenzyme A(4-)  (peroxisome)
   Genes: HGNC_2366

244. production of dodecanedioyl carnitine
   dodecanedioylcoa + (R)-carnitine <-> dodecanedioyl carnitine + coenzyme A(4-)  (peroxisome)
   Genes: HGNC_2366

245. fatty acid beta xoidation(C14:1-->C12:1)x
   coenzyme A(4-) + H2O + NAD(1-) + dioxygen + 5-tetradecenoylcoa -> acetyl-CoA(4-) + cis-dodec-3-enoyl-CoA(4-) + hydrogen peroxide + H+ + NADH(2-)  (peroxisome)
   Genes: HGNC_119 and HGNC_3247 and HGNC_5213 and HGNC_82

246. isomerization(C12:1)x
   cis-dodec-3-enoyl-CoA(4-) -> trans-dodec-2-enoyl-CoA(4-)  (peroxisome)
   Genes: HGNC_14601 or HGNC_3247

247. fatty acid beta oxidation(C14:2-->C12:2)x
   coenzyme A(4-) + H2O + NAD(1-) + dioxygen + (3E,5Z)-tetradecadienoyl-CoA(4-) -> acetyl-CoA(4-) + hydrogen peroxide + H+ + NADH(2-) + (3Z,6Z)-dodecadienoyl-CoA(4-)  (peroxisome)
   Genes: HGNC_119 and HGNC_3247 and HGNC_5213 and HGNC_82

248. isomerization(C12:2)x
   4 H+ + (3Z,6Z)-dodecadienoyl-CoA(4-) -> 2,6-dodecadienoylcoa  (peroxisome)
   Genes: HGNC_14601 or HGNC_3247

249. fatty acid beta oxidation(C12:2-->C10:1)x
   2,6-dodecadienoylcoa + coenzyme A(4-) + H2O + NAD(1-) -> acetyl-CoA(4-) + cis-dec-4-enoyl-CoA + H+ + NADH(2-)  (peroxisome)
   Genes: HGNC_3247 and HGNC_5213 and HGNC_82

250. RE1519
   cis-dec-4-enoyl-CoA + FAD -> (2-trans,4-cis)-deca-2,4-dienoyl-CoA + FADH2(2-)  (peroxisome)

251. fatty acid beta oxidation(C10:2-->C10:1)x
   (2-trans,4-cis)-deca-2,4-dienoyl-CoA + NADPH(4-) -> trans-dec-3-enoyl-CoA(4-) + 3 H+ + NADP(3-)  (peroxisome)
   Genes: HGNC_2754

252. isomerization(C10:1)x
   trans-dec-3-enoyl-CoA(4-) -> trans-dec-2-enoyl-CoA(4-)  (peroxisome)
   Genes: HGNC_14601 or HGNC_3247

253. RE1516
   FAD + linoleoyl-CoA <-> trans,cis,cis-2,9,12-octadecatrienoyl-CoA + FADH2(2-)  (peroxisome)

254. RE1523
   trans,cis,cis-2,9,12-octadecatrienoyl-CoA + H2O <-> (3S)-3-hydroxylinoleoyl-CoA  (peroxisome)
   Genes: HGNC_3247

255. fatty acid beta oxidation(C10:1-->C10:2)x
   cis-dec-4-enoyl-CoA + dioxygen -> (2-trans,4-cis)-deca-2,4-dienoyl-CoA + hydrogen peroxide  (peroxisome)
   Genes: HGNC_119

256. fatty acid beta oxidation(C14:3-->C12:3)x
   5,8,11-tetradecatrienoylcoa + coenzyme A(4-) + H2O + NAD(1-) + dioxygen -> 3,6,9-dodecatrienoylcoa + acetyl-CoA(4-) + hydrogen peroxide + H+ + NADH(2-)  (peroxisome)
   Genes: HGNC_119 and HGNC_3247 and HGNC_5213 and HGNC_82

257. isomerization(C12:3)x
   3,6,9-dodecatrienoylcoa -> 2,6,9-dodecatrienoylcoa  (peroxisome)
   Genes: HGNC_14601 or HGNC_3247

258. fatty acid beta oxidation(C14DC-->C12DC)x
   tetradecanedioylcoa + coenzyme A(4-) + H2O + NAD(1-) + dioxygen -> acetyl-CoA(4-) + dodecanedioylcoa + hydrogen peroxide + H+ + NADH(2-)  (peroxisome)
   Genes: HGNC_119 and HGNC_3247 and HGNC_5213 and HGNC_82

259. thioesterification of dodecanedioyl coa for release into cytosol
   dodecanedioylcoa + H2O + H+ -> coenzyme A(4-) + dodecanedioic acid  (peroxisome)
   Genes: HGNC_15919

260. fatty acid beta xoidation(C16:1-->C14:1)x
   coenzyme A(4-) + H2O + 7-hexadecenoylcoa + NAD(1-) + dioxygen -> acetyl-CoA(4-) + hydrogen peroxide + H+ + NADH(2-) + 5-tetradecenoylcoa  (peroxisome)
   Genes: HGNC_119 and HGNC_3247 and HGNC_5213 and HGNC_82

261. fatty acid beta oxidation(C16:3-->C14:2)x
   2,7,10-hexadecatrienoylcoa + coenzyme A(4-) + H2O + NAD(1-) -> acetyl-CoA(4-) + H+ + NADH(2-) + (3E,5Z)-tetradecadienoyl-CoA(4-)  (peroxisome)
   Genes: HGNC_3247 and HGNC_5213 and HGNC_82

262. fatty acid beta oxidation(C16:4-->C14:3)x
   2,7,10,13-hexadecatetraenoylcoa + coenzyme A(4-) + H2O + NAD(1-) -> 5,8,11-tetradecatrienoylcoa + acetyl-CoA(4-) + H+ + NADH(2-)  (peroxisome)
   Genes: HGNC_3247 and HGNC_5213 and HGNC_82

263. fatty acid beta oxidation(C16DC-->C14DC)x
   coenzyme A(4-) + H2O + hexadecanedioylcoa + NAD(1-) + dioxygen -> acetyl-CoA(4-) + tetradecanedioylcoa + hydrogen peroxide + H+ + NADH(2-)  (peroxisome)
   Genes: HGNC_119 and HGNC_3247 and HGNC_5213 and HGNC_82

264. fatty acid beta xoidation(C18:1-->C16:1)x
   coenzyme A(4-) + H2O + NAD(1-) + dioxygen + oleoyl-CoA(4-) -> acetyl-CoA(4-) + hydrogen peroxide + H+ + 7-hexadecenoylcoa + NADH(2-)  (peroxisome)
   Genes: HGNC_119 and HGNC_3247 and HGNC_5213 and HGNC_82

265. fatty acid beta oxidation(C18:4-->C16:3)x
   2,6,9,12-octadecatetraenoylcoa + coenzyme A(4-) + H2O + NAD(1-) -> 4,7,10-hexadecatrienoylcoa + acetyl-CoA(4-) + H+ + NADH(2-)  (peroxisome)
   Genes: HGNC_3247 and HGNC_5213 and HGNC_82

266. fatty acid beta oxidation(C16:3-->C16:4)x
   4,7,10-hexadecatrienoylcoa + dioxygen -> hydrogen peroxide + 2,4,7,10-hexadecatetraenoylcoa  (peroxisome)
   Genes: HGNC_119

267. fatty acid beta oxidation(C16:4-->C16:3)x
   H+ + 2,4,7,10-hexadecatetraenoylcoa + NADPH(4-) -> 3,7,10-hexadecatrienoylcoa + NADP(3-)  (peroxisome)
   Genes: HGNC_2754

268. isomerization(C16:3)x
   3,7,10-hexadecatrienoylcoa -> 2,7,10-hexadecatrienoylcoa  (peroxisome)
   Genes: HGNC_14601 or HGNC_3247

269. fatty acid beta oxidation(C18:4-->C16:4)x
   coenzyme A(4-) + H2O + NAD(1-) + dioxygen + (6Z,9Z,12Z,15Z)-octadecatetraenoyl-CoA(4-) -> 4,7,10,13-hexadecatetraenoylcoa + acetyl-CoA(4-) + hydrogen peroxide + H+ + NADH(2-)  (peroxisome)
   Genes: HGNC_119 and HGNC_3247 and HGNC_5213 and HGNC_82

270. fatty acid beta oxidation(C16:4-->C16:5)x
   4,7,10,13-hexadecatetraenoylcoa + dioxygen -> hydrogen peroxide + 2,4,7,10,13-hexadecapentaenoylcoa  (peroxisome)
   Genes: HGNC_119

271. fatty acid beta oxidation(C16:5-->C16:4)x
   H+ + 2,4,7,10,13-hexadecapentaenoylcoa + NADPH(4-) -> 3,7,10,13-hexadecatetraenoylcoa + NADP(3-)  (peroxisome)
   Genes: HGNC_2754

272. isomerization(C16:4)x
   3,7,10,13-hexadecatetraenoylcoa -> 2,7,10,13-hexadecatetraenoylcoa  (peroxisome)
   Genes: HGNC_14601 or HGNC_3247

273. fatty acid beta xoidation(C20:1-->C18:1)x
   coenzyme A(4-) + 11-eicosenoylcoa + H2O + NAD(1-) + dioxygen -> acetyl-CoA(4-) + hydrogen peroxide + H+ + NADH(2-) + oleoyl-CoA(4-)  (peroxisome)
   Genes: HGNC_119 and HGNC_3247 and HGNC_5213 and HGNC_82

274. fatty acid beta oxidation(C20:5-->C18:4)x
   coenzyme A(4-) + 2,5,8,11,14-eicosapentaenoylcoa + H2O + NAD(1-) -> 3,6,9,12-octadecatetraenoylcoa + acetyl-CoA(4-) + H+ + NADH(2-)  (peroxisome)
   Genes: HGNC_3247 and HGNC_5213 and HGNC_82

275. isomerization(C18:4)x
   3,6,9,12-octadecatetraenoylcoa -> 2,6,9,12-octadecatetraenoylcoa  (peroxisome)
   Genes: HGNC_14601 or HGNC_3247

276. fatty acid beta oxidation(C22:1-->C20:1)x
   coenzyme A(4-) + 13-docosenoylcoa + H2O + NAD(1-) + dioxygen -> acetyl-CoA(4-) + 11-eicosenoylcoa + hydrogen peroxide + H+ + NADH(2-)  (peroxisome)
   Genes: HGNC_119 and HGNC_3247 and HGNC_5213 and HGNC_82

277. fatty acid beta oxidation(C22:5-->C20:4)x
   2,7,10,13,16-docosapentenoylcoa + coenzyme A(4-) + H2O + NAD(1-) -> acetyl-CoA(4-) + 5,8,11,14-eicosatetraenoylcoa + H+ + NADH(2-)  (peroxisome)
   Genes: HGNC_3247 and HGNC_5213 and HGNC_82

278. fatty acid beta oxidation(C20:4-->C20:5)x
   5,8,11,14-eicosatetraenoylcoa + dioxygen -> 2,5,8,11,14-eicosapentaenoylcoa + hydrogen peroxide  (peroxisome)
   Genes: HGNC_119

279. fatty acid beta oxidation(C24:1-->C22:1)x
   coenzyme A(4-) + H2O + NAD(1-) + (15Z)-tetracosenoyl-CoA(4-) + dioxygen -> acetyl-CoA(4-) + 13-docosenoylcoa + hydrogen peroxide + H+ + NADH(2-)  (peroxisome)
   Genes: (HGNC_10606 and HGNC_119 and HGNC_5213) or (HGNC_119 and HGNC_5213 and HGNC_82)

280. fatty acid beta oxidation(C6DC-->C4DC)x
   adipoyl-CoA + coenzyme A(4-) + H2O + NAD(1-) + dioxygen -> acetyl-CoA(4-) + hydrogen peroxide + H+ + NADH(2-) + succinyl-CoA(5-)  (peroxisome)
   Genes: HGNC_119 and HGNC_3247 and HGNC_5213 and HGNC_82

281. production of succinyl carnitine
   (R)-carnitine + succinyl-CoA(5-) <-> succinyl carnitine + coenzyme A(4-)  (peroxisome)
   Genes: HGNC_2366

282. production of suberyl carnitine
   (R)-carnitine + suberylcoa <-> suberyl carnitine + coenzyme A(4-)  (peroxisome)
   Genes: HGNC_2366

283. Beta oxidation of long chain fatty acid
   coenzyme A(4-) + lauroyl-CoA(4-) + H2O + NAD(1-) + dioxygen -> acetyl-CoA(4-) + decanoyl-CoA(4-) + hydrogen peroxide + H+ + NADH(2-)  (peroxisome)
   Genes: (HGNC_10606 and HGNC_119 and (HGNC_3247 or HGNC_5213)) or (HGNC_119 and (HGNC_3247 or HGNC_5213) and HGNC_82)

284. Beta oxidation of long chain fatty acid
   coenzyme A(4-) + H2O + NAD(1-) + dioxygen + myristoyl-CoA(4-) -> acetyl-CoA(4-) + lauroyl-CoA(4-) + hydrogen peroxide + H+ + NADH(2-)  (peroxisome)
   Genes: (HGNC_10606 and HGNC_119 and (HGNC_3247 or HGNC_5213)) or (HGNC_119 and (HGNC_3247 or HGNC_5213) and HGNC_82)

285. Beta oxidation of long chain fatty acid
   coenzyme A(4-) + H2O + NAD(1-) + dioxygen + palmitoyl-CoA(4-) -> acetyl-CoA(4-) + hydrogen peroxide + H+ + NADH(2-) + myristoyl-CoA(4-)  (peroxisome)
   Genes: (HGNC_10606 and HGNC_119 and (HGNC_3247 or HGNC_5213)) or (HGNC_119 and (HGNC_3247 or HGNC_5213) and HGNC_82)

286. EC:1.3.3.6
   dioxygen + myristoyl-CoA(4-) -> hydrogen peroxide + trans-tetradec-2-enoyl-CoA(4-)  (peroxisome)
   Genes: HGNC_119 or HGNC_121

287. (S)-3-Hydroxytetradecanoyl-CoA hydro-lyase Fatty acid elongation in mitochondria / Fatty acid metabolism EC:4.2.1.17
   H2O + trans-tetradec-2-enoyl-CoA(4-) -> (S)-3-hydroxytetradecanoyl-CoA(4-)  (peroxisome)
   Genes: HGNC_3151 and HGNC_3247 and HGNC_4801

288. Beta oxidation of long chain fatty acid
   C18:4 fatty acyl-coa + coenzyme A(4-) + H2O + NAD(1-) -> acetyl-CoA(4-) + C16:3 fatty acyl-coa, derived from C18:3 + H+ + NADH(2-)  (peroxisome)
   Genes: (HGNC_10606 and (HGNC_3247 or HGNC_5213)) or ((HGNC_3247 or HGNC_5213) and HGNC_82)

289. Beta oxidation of long chain fatty acid
   (11Z)-eicosenoyl-CoA(4-) + coenzyme A(4-) + H2O + NAD(1-) + dioxygen -> acetyl-CoA(4-) + hydrogen peroxide + H+ + NADH(2-) + oleoyl-CoA(4-)  (peroxisome)
   Genes: (HGNC_10606 and HGNC_119 and (HGNC_3247 or HGNC_5213)) or (HGNC_119 and (HGNC_3247 or HGNC_5213) and HGNC_82)

290. Beta oxidation of long chain fatty acid
   arachidonoyl-CoA(4-) + coenzyme A(4-) + H2O + NAD(1-) + dioxygen -> acetyl-CoA(4-) + C18:4 fatty acyl-coa + hydrogen peroxide + H+ + NADH(2-)  (peroxisome)
   Genes: (HGNC_10606 and HGNC_119 and (HGNC_3247 or HGNC_5213)) or (HGNC_119 and (HGNC_3247 or HGNC_5213) and HGNC_82)

291. Beta oxidation of long chain fatty acid
   erucoyl-CoA(4-) + coenzyme A(4-) + H2O + NAD(1-) + dioxygen -> acetyl-CoA(4-) + (11Z)-eicosenoyl-CoA(4-) + hydrogen peroxide + H+ + NADH(2-)  (peroxisome)
   Genes: (HGNC_10606 and HGNC_119 and (HGNC_3247 or HGNC_5213)) or (HGNC_119 and (HGNC_3247 or HGNC_5213) and HGNC_82)

292. Beta oxidation of long chain fatty acid
   coenzyme A(4-) + docosa-4,7,10,13,16-pentaenoyl coenzyme A + H2O + NAD(1-) + NADPH(4-) + dioxygen -> acetyl-CoA(4-) + arachidonoyl-CoA(4-) + hydrogen peroxide + NADH(2-) + NADP(3-)  (peroxisome)
   Genes: (HGNC_10606 and HGNC_119 and HGNC_2754 and (HGNC_3247 or HGNC_5213)) or (HGNC_119 and HGNC_2754 and (HGNC_3247 or HGNC_5213) and HGNC_82)

293. Palmitoyl-CoA:L-carnitine O-palmitoyltransferase Fatty acid metabolism EC:2.3.1.21
   arachidonoyl-CoA(4-) + (R)-carnitine -> C20:4 carnitine + coenzyme A(4-)  (peroxisome)

294. Beta oxidation of long chain fatty acid
   coenzyme A(4-) + H2O + NAD(1-) + (15Z)-tetracosenoyl-CoA(4-) + dioxygen -> acetyl-CoA(4-) + erucoyl-CoA(4-) + hydrogen peroxide + H+ + NADH(2-)  (peroxisome)
   Genes: (HGNC_10606 and HGNC_119 and (HGNC_3247 or HGNC_5213)) or (HGNC_119 and (HGNC_3247 or HGNC_5213) and HGNC_82)

295. RE2985
   arachidonoyl-CoA(4-) + dioxygen -> 2-trans-cis,cis,cis,cis-4,8,11,14-eicosapentaenoyl-CoA + hydrogen peroxide  (peroxisome)
   Genes: HGNC_119 or HGNC_120 or HGNC_121

296. thioesterification of succinyl coa for release into cytosol, EC 3.1.2.3
   H2O + succinyl-CoA(5-) -> coenzyme A(4-) + H+ + succinate(2-)  (peroxisome)
   Genes: HGNC_15919 or HGNC_19748

297. transport of Dodecanedioic acid by diffusion
   dodecanedioic acid [peroxisome] <-> dodecanedioic acid [cytoplasm]

298. thioesterification of sebacoylcoa for release into cytosol
   H2O + sebacoylcoa -> coenzyme A(4-) + H+ + sebacic acid  (peroxisome)
   Genes: HGNC_15919

299. transport of sebacic acid into cytosol (diffusion)
   sebacic acid [peroxisome] <-> sebacic acid [cytoplasm]

300. thioesterification of suberyl coa for release into cytosol
   H2O + suberylcoa -> coenzyme A(4-) + H+ + suberic acid  (peroxisome)
   Genes: HGNC_15919

301. transport of suberic acid into cytosol (diffusion)
   suberic acid [peroxisome] <-> suberic acid [cytoplasm]

302. RE2624
   3alpha,7alpha,12alpha-trihydroxy-5beta-cholestan-26-oyl-CoA <-> (25R)-3alpha,7alpha,12alpha-trihydroxy-5beta-cholestan-26-oyl-CoA(4-) + 4 H+  (peroxisome)
   Genes: HGNC_451

303. RE2986
   trans-2-cis,cis,cis-8,11,14-eicosatetraenoyl-CoA + H2O <-> 3(S)-hydroxy-dihomo-gama-linolenoyl-CoA  (peroxisome)
   Genes: HGNC_3247

304. RE3004
   trans-2-cis-8-tetradecadienoyl-CoA + H2O <-> (3S)-3-hydroxy-cis-8-tetradecenoyl-CoA  (mitochondrion)
   Genes: HGNC_3151 or HGNC_3247 or HGNC_4801 or HGNC_4803

305. RE3110
   H+ + malonyl-CoA(5-) + (6Z,9Z,12Z,15Z)-octadecatetraenoyl-CoA(4-) -> 3-keto-eicosa-8,11,14,17-all-cis-tetraenoyl-CoA + CO2 + coenzyme A(4-)  (cytoplasm)
   Genes: HGNC_14415 or HGNC_14416 or HGNC_15829 or HGNC_21308

306. RE3112
   3-keto-eicosa-8,11,14,17-all-cis-tetraenoyl-CoA + H+ + NADPH(4-) <-> 3(S)-hydroxy-all-cis-8,11,14,17-eicosatetraenoyl-CoA + NADP(3-)  (cytoplasm)

307. RE3113
   3(S)-hydroxy-all-cis-8,11,14,17-eicosatetraenoyl-CoA <-> eicosa-2E,8Z,11Z,14Z,17Z-pentaenoyl-CoA + H2O  (cytoplasm)

308. RE3106
   eicosa-2E,8Z,11Z,14Z,17Z-pentaenoyl-CoA + H+ + NADPH(4-) <-> (8Z,11Z,14Z,17Z)-icosatetraenoyl-CoA(4-) + NADP(3-)  (cytoplasm)

309. RE3119
   2-trans-7,10,13,16,19-all-cis-docosahexaenoyl-CoA + H+ + NADPH(4-) <-> (7Z,10Z,13Z,16Z,19Z)-docosapentaenoyl-CoA(4-) + NADP(3-)  (cytoplasm)

310. RE3121
   3-oxo-docosa-7,10,13,16,19-all-cis-pentaenoyl-CoA + H+ + NADPH(4-) <-> 3(S)-hydroxy-docosa-7,10,13,16,19-all-cis-pentaenoyl-CoA + NADP(3-)  (cytoplasm)

311. RE3122
   3(S)-hydroxy-docosa-7,10,13,16,19-all-cis-pentaenoyl-CoA <-> 2-trans-7,10,13,16,19-all-cis-docosahexaenoyl-CoA + H2O  (cytoplasm)

312. RE3120
   H+ + malonyl-CoA(5-) + (5Z,8Z,11Z,14Z,17Z)-icosapentaenoyl-CoA(4-) -> 3-oxo-docosa-7,10,13,16,19-all-cis-pentaenoyl-CoA + CO2 + coenzyme A(4-)  (cytoplasm)
   Genes: HGNC_14415 or HGNC_14416 or HGNC_15829 or HGNC_21308

313. RE3247
   3alpha,7alpha,12alpha-trihydroxy-5beta-cholestan-26-oyl-CoA + dioxygen -> 3alpha,7alpha,12alpha-trihydroxy-5beta-cholest-24-en-26-oyl-CoA + hydrogen peroxide + 4 H+  (peroxisome)
   Genes: HGNC_119 or HGNC_120 or HGNC_121

314. fatty acid omega oxidation(C16-->w-OHC16)er
   H+ + palmitate + NADPH(4-) + dioxygen -> H2O + NADP(3-) + 16-hydroxypalmitate  (endoplasmic reticulum)
   Genes: HGNC_2645 and HGNC_2646

315. transport of w-hydroxypalmitic acid by diffusion
   16-hydroxypalmitate [endoplasmic reticulum] <-> 16-hydroxypalmitate [cytoplasm]

316. fatty acid omega oxidation(w-OHC16-->C16DC)c
   H2O + 2 NAD(1-) + 16-hydroxypalmitate -> H+ + hexadecanedioic acid + 2 NADH(2-)  (cytoplasm)
   Genes: HGNC_253 and HGNC_403

317. fatty acid beta oxidation(C22:5-->C22:6)m
   docosa-4,7,10,13,16-pentaenoyl coenzyme A + FAD -> 2,4,7,10,13,16-docosahexenoylcoa + FADH2(2-)  (mitochondrion)
   Genes: HGNC_92

318. fatty acid beta oxidation(C22:6-->C22:5)m
   2,4,7,10,13,16-docosahexenoylcoa + H+ + NADPH(4-) -> 3,7,10,13,16-docosapentenoylcoa + NADP(3-)  (mitochondrion)
   Genes: HGNC_2753

319. isomerization(C22:5)m
   3,7,10,13,16-docosapentenoylcoa -> 2,7,10,13,16-docosapentenoylcoa  (mitochondrion)
   Genes: HGNC_2703

320. fatty acid beta oxidation(C22:5-->C22:6)x
   docosa-4,7,10,13,16-pentaenoyl coenzyme A + dioxygen -> 2,4,7,10,13,16-docosahexenoylcoa + hydrogen peroxide  (peroxisome)
   Genes: HGNC_119

321. fatty acid beta oxidation(C22:6-->C22:5)x
   2,4,7,10,13,16-docosahexenoylcoa + H+ + NADPH(4-) -> 3,7,10,13,16-docosapentenoylcoa + NADP(3-)  (peroxisome)
   Genes: HGNC_2754

322. isomerization(C22:5)x
   3,7,10,13,16-docosapentenoylcoa -> 2,7,10,13,16-docosapentenoylcoa  (peroxisome)
   Genes: HGNC_14601 or HGNC_3247

323. fatty acid beta oxidation(C22:6-->C22:7)m
   docosahexaenoyl-CoA(4-) + FAD -> 2,4,7,10,13,16,19-docosaheptenoylcoa + FADH2(2-)  (mitochondrion)
   Genes: HGNC_92

324. fatty acid beta oxidation(C22:7-->C22:6)m
   2,4,7,10,13,16,19-docosaheptenoylcoa + H+ + NADPH(4-) -> 3,7,10,13,16,19-docosahexenoylcoa + NADP(3-)  (mitochondrion)
   Genes: HGNC_2753

325. isomerization(C22:6)m
   3,7,10,13,16,19-docosahexenoylcoa -> 2,7,10,13,16,19-docosahexenoylcoa  (mitochondrion)
   Genes: HGNC_2703

326. transport of Decanoate (n-C10:0) into the cell by diffusion
   decanoate [extracellular space] <-> decanoate [cytoplasm]
   Genes: HGNC_10996

327. Palmitate:CoA ligase (AMP-forming) Fatty acid metabolism EC:6.2.1.3
   ATP(4-) + coenzyme A(4-) + palmitate -> AMP(2-) + palmitoyl-CoA(4-) + diphosphate(3-)  (endoplasmic reticulum)
   Genes: HGNC_10996 or HGNC_16496 or HGNC_16526 or HGNC_24174 or HGNC_3569 or HGNC_3570 or HGNC_3571

328. EC:6.2.1.3
   ATP(4-) + coenzyme A(4-) + palmitoleate <-> palmitoleoyl-CoA(4-) + AMP(2-) + diphosphate(3-)  (endoplasmic reticulum)
   Genes: HGNC_10996 or HGNC_16496 or HGNC_16526 or HGNC_24174 or HGNC_3569 or HGNC_3570 or HGNC_3571

329. Palmitoyl-CoA:L-carnitine O-palmitoyltransferase Fatty acid metabolism EC:2.3.1.21
   palmitoleoyl-CoA(4-) + (R)-carnitine <-> coenzyme A(4-) + O-palmitoleoylcarnitine  (endoplasmic reticulum)

330. Palmitoyl-CoA:L-carnitine O-palmitoyltransferase Fatty acid metabolism EC:2.3.1.21
   (R)-carnitine + H+ + malonyl-CoA(5-) <-> O-malonylcarnitine + coenzyme A(4-)  (endoplasmic reticulum)
   Genes: HGNC_2328 and HGNC_2330

331. Palmitoyl-CoA:L-carnitine O-palmitoyltransferase Fatty acid metabolism EC:2.3.1.21
   coenzyme A(4-) + O-palmitoyl-L-carnitine -> (R)-carnitine + palmitoyl-CoA(4-)  (endoplasmic reticulum)

332. Palmitoyl-CoA:L-carnitine O-palmitoyltransferase Fatty acid metabolism EC:2.3.1.21
   (R)-carnitine + linoleoyl-CoA <-> coenzyme A(4-) + O-linoelaidylcarnitine  (endoplasmic reticulum)

333. Palmitoyl-CoA:L-carnitine O-palmitoyltransferase Fatty acid metabolism EC:2.3.1.21
   arachidonoyl-CoA(4-) + (R)-carnitine <-> C20:4 carnitine + coenzyme A(4-)  (endoplasmic reticulum)

334. EC:6.2.1.3
   ATP(4-) + coenzyme A(4-) + palmitoleate -> AMP(2-) + (E)-hexadec-2-enoyl-CoA(4-) + diphosphate(3-)  (endoplasmic reticulum)
   Genes: HGNC_10996 or HGNC_16496 or HGNC_16526 or HGNC_24174 or HGNC_3569 or HGNC_3570 or HGNC_3571

335. EC:6.2.1.3
   ATP(4-) + coenzyme A(4-) + stearate -> AMP(2-) + diphosphate(3-) + stearoyl-CoA(4-)  (endoplasmic reticulum)
   Genes: HGNC_10996 or HGNC_16496 or HGNC_16526 or HGNC_24174 or HGNC_3569 or HGNC_3570 or HGNC_3571

336. EC:6.2.1.3
   ATP(4-) + coenzyme A(4-) + oleate -> AMP(2-) + oleoyl-CoA(4-) + diphosphate(3-)  (endoplasmic reticulum)
   Genes: HGNC_10996 or HGNC_16496 or HGNC_16526 or HGNC_24174 or HGNC_3569 or HGNC_3570 or HGNC_3571

337. EC:6.2.1.3
   ATP(4-) + coenzyme A(4-) + linoleate -> AMP(2-) + linoleoyl-CoA + diphosphate(3-)  (endoplasmic reticulum)
   Genes: HGNC_10996 or HGNC_16496 or HGNC_16526 or HGNC_24174 or HGNC_3569 or HGNC_3570 or HGNC_3571

338. EC:6.2.1.3
   ATP(4-) + coenzyme A(4-) + alpha-linolenate -> AMP(2-) + gamma-linolenoyl-CoA(4-) + diphosphate(3-)  (endoplasmic reticulum)
   Genes: HGNC_10996 or HGNC_16496 or HGNC_16526 or HGNC_24174 or HGNC_3569 or HGNC_3570 or HGNC_3571

339. EC:6.2.1.3
   ATP(4-) + coenzyme A(4-) + gamma-linolenate -> AMP(2-) + gamma-linolenoyl-CoA(4-) + diphosphate(3-)  (endoplasmic reticulum)
   Genes: HGNC_10996 or HGNC_16496 or HGNC_16526 or HGNC_24174 or HGNC_3569 or HGNC_3570 or HGNC_3571

340. EC:6.2.1.3, EC 6.2.1.15
   arachidonate + ATP(4-) + coenzyme A(4-) -> AMP(2-) + arachidonoyl-CoA(4-) + diphosphate(3-)  (endoplasmic reticulum)
   Genes: HGNC_10996 or HGNC_16496 or HGNC_16526 or HGNC_24174 or HGNC_3569 or HGNC_3570 or HGNC_3571

341. fatty acid activation(C16DC)er
   ATP(4-) + coenzyme A(4-) + hexadecanedioic acid -> AMP(2-) + 2 H+ + hexadecanedioylcoa + diphosphate(3-)  (endoplasmic reticulum)
   Genes: HGNC_16526

342. transport of hexadecanedioyl coa
   hexadecanedioylcoa [endoplasmic reticulum] -> hexadecanedioylcoa [peroxisome]
   Genes: HGNC_2690

343. Beta oxidation of fatty acid
   C10:1 fatty acyl-coa, derived from C18:2 + coenzyme A(4-) + FAD + H2O + NAD(1-) + NADPH(4-) -> acetyl-CoA(4-) + FADH2(2-) + NADH(2-) + NADP(3-) + octanoyl-CoA(4-)  (mitochondrion)
   Genes: (HGNC_14601 and HGNC_2753 and HGNC_4801 and HGNC_4803 and HGNC_88) or (HGNC_14601 and HGNC_2753 and HGNC_4801 and HGNC_4803 and HGNC_89) or (HGNC_14601 and HGNC_2753 and HGNC_4801 and HGNC_4803 and HGNC_92) or (HGNC_2703 and HGNC_2753 and HGNC_4801 and HGNC_4803 and HGNC_88) or (HGNC_2703 and HGNC_2753 and HGNC_4801 and HGNC_4803 and HGNC_89) or (HGNC_2703 and HGNC_2753 and HGNC_4801 and HGNC_4803 and HGNC_92)

344. Beta oxidation fatty acid
   C12:1 fatty acyl-coa, derived from C18:1 + coenzyme A(4-) + H2O + NAD(1-) -> acetyl-CoA(4-) + decanoyl-CoA(4-) + H+ + NADH(2-)  (mitochondrion)
   Genes: (HGNC_14601 and HGNC_4801 and HGNC_4803) or (HGNC_2703 and HGNC_4801 and HGNC_4803)

345. Beta oxidation of fatty acid
   C12:2 fatty acyl-coa, derived from C18:2 + coenzyme A(4-) + H2O + NAD(1-) -> acetyl-CoA(4-) + C10:1 fatty acyl-coa, derived from C18:2 + H+ + NADH(2-)  (mitochondrion)
   Genes: (HGNC_14601 and HGNC_4801 and HGNC_4803) or (HGNC_2703 and HGNC_4801 and HGNC_4803)

346. Beta oxidation fatty acid
   C14:1 fatty acyl-coa, derived from C18:1 + coenzyme A(4-) + FAD + H2O + NAD(1-) -> acetyl-CoA(4-) + C12:1 fatty acyl-coa, derived from C18:1 + FADH2(2-) + H+ + NADH(2-)  (mitochondrion)
   Genes: (HGNC_21497 and HGNC_4801 and HGNC_4803) or (HGNC_4801 and HGNC_4803 and HGNC_88) or (HGNC_4801 and HGNC_4803 and HGNC_89) or (HGNC_4801 and HGNC_4803 and HGNC_92)

347. Beta oxidation of fatty acid
   C14:2 fatty acyl-coa, derived from C18:2 + coenzyme A(4-) + FAD + H2O + NAD(1-) -> acetyl-CoA(4-) + C12:2 fatty acyl-coa, derived from C18:2 + FADH2(2-) + H+ + NADH(2-)  (mitochondrion)
   Genes: (HGNC_21497 and HGNC_4801 and HGNC_4803) or (HGNC_4801 and HGNC_4803 and HGNC_88) or (HGNC_4801 and HGNC_4803 and HGNC_89) or (HGNC_4801 and HGNC_4803 and HGNC_92)

348. Beta oxidation fatty acid
   C16:1 fatty acyl-coa, derived from C18:1 + coenzyme A(4-) + FAD + H2O + NAD(1-) -> acetyl-CoA(4-) + C14:1 fatty acyl-coa, derived from C18:1 + FADH2(2-) + H+ + NADH(2-)  (mitochondrion)
   Genes: (HGNC_21497 and HGNC_4801 and HGNC_4803) or (HGNC_4801 and HGNC_4803 and HGNC_88) or (HGNC_4801 and HGNC_4803 and HGNC_89) or (HGNC_4801 and HGNC_4803 and HGNC_92)

349. Beta oxidation of fatty acid
   C16:2 fatty acyl-coa, derived from C18:2 + coenzyme A(4-) + FAD + H2O + NAD(1-) -> acetyl-CoA(4-) + C14:2 fatty acyl-coa, derived from C18:2 + FADH2(2-) + H+ + NADH(2-)  (mitochondrion)
   Genes: (HGNC_21497 and HGNC_4801 and HGNC_4803) or (HGNC_4801 and HGNC_4803 and HGNC_88) or (HGNC_4801 and HGNC_4803 and HGNC_89) or (HGNC_4801 and HGNC_4803 and HGNC_92)

350. Beta oxidation of fatty acid
   C16:2 fatty acyl-coa, derived from C18:2 + coenzyme A(4-) + FAD + H2O + NAD(1-) -> acetyl-CoA(4-) + C14:2 fatty acyl-coa, derived from C18:3 + FADH2(2-) + H+ + NADH(2-)  (mitochondrion)
   Genes: (HGNC_21497 and HGNC_4801 and HGNC_4803) or (HGNC_4801 and HGNC_4803 and HGNC_88) or (HGNC_4801 and HGNC_4803 and HGNC_89) or (HGNC_4801 and HGNC_4803 and HGNC_92)

351. Beta oxidation of fatty acid
   C16:3 fatty acyl-coa, derived from C18:3 + coenzyme A(4-) + FAD + H2O + NAD(1-) -> acetyl-CoA(4-) + C14:3 fatty acyl-coa, derived from C18:3 + FADH2(2-) + H+ + NADH(2-)  (mitochondrion)
   Genes: (HGNC_21497 and HGNC_4801 and HGNC_4803) or (HGNC_4801 and HGNC_4803 and HGNC_88) or (HGNC_4801 and HGNC_4803 and HGNC_89) or (HGNC_4801 and HGNC_4803 and HGNC_92)

352. Beta oxidation fatty acid
   coenzyme A(4-) + FAD + H2O + NAD(1-) + trans-2-octadecenoyl-CoA -> acetyl-CoA(4-) + C16:1 fatty acyl-coa, derived from C18:1 + FADH2(2-) + H+ + NADH(2-)  (mitochondrion)
   Genes: (HGNC_21497 and HGNC_4801 and HGNC_4803) or (HGNC_4801 and HGNC_4803 and HGNC_88) or (HGNC_4801 and HGNC_4803 and HGNC_89) or (HGNC_4801 and HGNC_4803 and HGNC_92)

353. Beta oxidation of fatty acid
   coenzyme A(4-) + FAD + H2O + linoelaidyl coenzyme A + NAD(1-) -> acetyl-CoA(4-) + C16:2 fatty acyl-coa, derived from C18:2 + FADH2(2-) + H+ + NADH(2-)  (mitochondrion)
   Genes: (HGNC_21497 and HGNC_4801 and HGNC_4803) or (HGNC_4801 and HGNC_4803 and HGNC_88) or (HGNC_4801 and HGNC_4803 and HGNC_89) or (HGNC_4801 and HGNC_4803 and HGNC_92)

354. Beta oxidation of fatty acid
   coenzyme A(4-) + FAD + H2O + linoleoyl-CoA + NAD(1-) -> acetyl-CoA(4-) + C16:2 fatty acyl-coa, derived from C18:2 + FADH2(2-) + H+ + NADH(2-)  (mitochondrion)
   Genes: (HGNC_21497 and HGNC_4801 and HGNC_4803) or (HGNC_4801 and HGNC_4803 and HGNC_88) or (HGNC_4801 and HGNC_4803 and HGNC_89) or (HGNC_4801 and HGNC_4803 and HGNC_92)

355. Beta oxidation of fatty acid
   coenzyme A(4-) + FAD + H2O + alpha-linolenoyl-CoA + NAD(1-) -> acetyl-CoA(4-) + C16:3 fatty acyl-coa, derived from C18:3 + FADH2(2-) + H+ + NADH(2-)  (mitochondrion)
   Genes: (HGNC_21497 and HGNC_4801 and HGNC_4803) or (HGNC_4801 and HGNC_4803 and HGNC_88) or (HGNC_4801 and HGNC_4803 and HGNC_89) or (HGNC_4801 and HGNC_4803 and HGNC_92)

356. Beta oxidation of long chain fatty acid
   coenzyme A(4-) + docosa-4,7,10,13,16-pentaenoyl coenzyme A + FAD + H2O + NAD(1-) + NADPH(4-) -> acetyl-CoA(4-) + arachidonoyl-CoA(4-) + FADH2(2-) + NADH(2-) + NADP(3-)  (mitochondrion)
   Genes: (HGNC_14601 and HGNC_21497 and HGNC_2753 and HGNC_4801 and HGNC_4803) or (HGNC_14601 and HGNC_2753 and HGNC_30211 and HGNC_4801 and HGNC_4803) or (HGNC_14601 and HGNC_2753 and HGNC_4801 and HGNC_4803 and HGNC_88) or (HGNC_14601 and HGNC_2753 and HGNC_4801 and HGNC_4803 and HGNC_92) or (HGNC_21497 and HGNC_2703 and HGNC_2753 and HGNC_4801 and HGNC_4803) or (HGNC_2703 and HGNC_2753 and HGNC_30211 and HGNC_4801 and HGNC_4803) or (HGNC_2703 and HGNC_2753 and HGNC_4801 and HGNC_4803 and HGNC_88) or (HGNC_2703 and HGNC_2753 and HGNC_4801 and HGNC_4803 and HGNC_92)